A KEGG organism pathway
Organism: Caulobacter sp. NIBR1757 (Prokaryotes > Bacteria > Alphaproteobacteria > Caulobacter)
Projected from a reference pathway through KEGG orthologs, so not all of it need apply to this organism.
Only part of this genome's gene assignments is listed here.

[Reactions]
  Cyclohexane-1-carboxylate => trans-4-Hydroxycyclohexanecarboxylate. Cyclohexane-1-carboxylate + 2 Reduced ferredoxin + Oxygen + 2 H+ <=> trans-4-Hydroxycyclohexanecarboxylate + 2 Oxidized ferredoxin + H2O (R13327, EC 1.14.15.40). Catalysed by 3-phenylpropionate/trans-cinnamate dioxygenase ferredoxin reductase component: thcD (AMEJIAPC_04123); ferredoxin, 2Fe-2S: fdxE_1 (AMEJIAPC_02123), fdxE_2 (AMEJIAPC_04124).
  2-Hydroxy-2,4-pentadienoate => 4-Hydroxy-2-oxopentanoate. 2-Hydroxy-2,4-pentadienoate + H2O <=> 4-Hydroxy-2-oxopentanoate (R02601, EC 4.2.1.80). Catalysed by 2-keto-4-pentenoate hydratase: mhpD (AMEJIAPC_01992).
  3-Oxoadipyl-CoA => Succinyl-CoA + Acetyl-CoA. Succinyl-CoA + Acetyl-CoA <=> CoA + 3-Oxoadipyl-CoA (R00829, EC 2.3.1.16). Catalysed by acetyl-CoA acyltransferase: fadA_1 (AMEJIAPC_00153), fadA5 (AMEJIAPC_01272), fadA_2 (AMEJIAPC_02689), fadA_3 (AMEJIAPC_03661).
  Pimeloyl-CoA => 6-Carboxyhex-2-enoyl-CoA. Pimeloyl-CoA + NAD+ <=> 6-Carboxyhex-2-enoyl-CoA + NADH + H+ (R05311, EC 1.3.1.62). Catalysed by pimeloyl-CoA dehydrogenase small subunit: carC (AMEJIAPC_02713).
  3-Hydroxypimeloyl-CoA => 3-Oxopimeloyl-CoA. 3-Hydroxypimeloyl-CoA + NAD+ <=> 3-Oxopimeloyl-CoA + NADH + H+ (R05305, EC 1.1.1.35). Catalysed by 3-hydroxyacyl-CoA dehydrogenase: fadJ (AMEJIAPC_00971).
  3-Oxopimeloyl-CoA => Glutaryl-CoA. 3-Oxopimeloyl-CoA + CoA <=> Glutaryl-CoA + Acetyl-CoA (R05586, EC 2.3.1.16). Catalysed by acetyl-CoA acyltransferase: fadA_1, fadA5, fadA_2, fadA_3.
  (S)-3-Hydroxybutanoyl-CoA => Acetoacetyl-CoA. (S)-3-Hydroxybutanoyl-CoA + NADP+ <=> Acetoacetyl-CoA + NADPH + H+ (R01976, EC 1.1.1.157). Catalysed by 3-hydroxybutyryl-CoA dehydrogenase: hbd (AMEJIAPC_00177), mmgB (AMEJIAPC_00655).
  Acetoacetyl-CoA => Acetyl-CoA. 2 Acetyl-CoA <=> CoA + Acetoacetyl-CoA (R00238, EC 2.3.1.16, 2.3.1.9). Catalysed by acetyl-CoA C-acetyltransferase: phaA_1 (AMEJIAPC_01170), fadA_4 (AMEJIAPC_03786); acetyl-CoA acyltransferase: fadA_1, fadA5, fadA_2, fadA_3.

This pathway is Benzoate degradation - Caulobacter sp. NIBR1757.
KEGG pathway caub00362
Class: Metabolism > Xenobiotics biodegradation and metabolism
